AGORA2 Streptococcus agalactiae BSU252: Purine synthesis
Organism: Streptococcus agalactiae BSU252
11 reactions and 11 genes.

reaction | equation | compartment | EC | gene rule | PMID
ADSL1r: adenylsuccinate lyase | N6-(1,2-Dicarboxyethyl)-AMP <=> AMP + Fumarate | cytosol | 4.3.2.2 | (SAG0092_RS113060 or WP_000572887.1) or (WP_000572887.1 or SAG0092_RS113060) | -
ADSL2r: adenylosuccinate lyase | (S)-2-[5-Amino-1-(5-phospho-D-ribosyl)imidazole-4-carboxamido]succinate <=> 5-Amino-1-(5-Phospho-D-ribosyl)imidazole-4-carboxamide + Fumarate | cytosol | 4.3.2.2 | (SAG0092_RS113060 or WP_000572887.1) or (WP_000572887.1 or SAG0092_RS113060) | -
AICART: Phosphoribosylaminoimidazolecarboxamide Formyltransferase | 10-Formyltetrahydrofolate + 5-Amino-1-(5-Phospho-D-ribosyl)imidazole-4-carboxamide <=> 5-Formamido-1-(5-phospho-D-ribosyl)imidazole-4-carboxamide + 5,6,7,8-Tetrahydrofolate | cytosol | 2.1.2.3 | 1105277.3.293_12.peg | -
IMPC: IMP Cyclohydrolase | Water + IMP <=> 5-Formamido-1-(5-phospho-D-ribosyl)imidazole-4-carboxamide | cytosol | 2.1.2.3, 3.5.4.10 | 1105277.3.293_12.peg | -
GLUPRT: Glutamine Phosphoribosyldiphosphate Amidotransferase | L-glutamine + Water + 5-Phospho-alpha-D-ribose 1-diphosphate => L-glutamate + Diphosphate + 5-Phospho-beta-D-ribosylamine | cytosol | 2.4.2.14 | 1105277.3.289.peg | -
PRAGS: phosphoribosylglycinamide synthetase | ATP + Glycine + 5-Phospho-beta-D-ribosylamine => ADP + N1-(5-Phospho-D-ribosyl)glycinamide + proton + hydrogenphosphate | cytosol | 6.3.4.13 | 1105277.3.1451.peg | -
GARFTi: phosphoribosylglycinamide formyltransferase, irreversible | 10-Formyltetrahydrofolate + N1-(5-Phospho-D-ribosyl)glycinamide => N2-Formyl-N1-(5-phospho-D-ribosyl)glycinamide + proton + 5,6,7,8-Tetrahydrofolate | cytosol | 2.1.2.2 | 1105277.3.291_3.peg | -
PRFGS: Phosphoribosylformylglycinamidine Synthase | ATP + N2-Formyl-N1-(5-phospho-D-ribosyl)glycinamide + L-glutamine + Water => ADP + 2-(Formamido)-N1-(5-phospho-D-ribosyl)acetamidine + L-glutamate + proton + hydrogenphosphate | cytosol | 6.3.5.3 | 1105277.3.288_5_6.peg or 1105277.3.288_5_6.peg | -
PRAIS: phosphoribosylaminoimidazole synthase | ATP + 2-(Formamido)-N1-(5-phospho-D-ribosyl)acetamidine => ADP + 5-amino-1-(5-phospho-D-ribosyl)imidazole + 2 proton + hydrogenphosphate | cytosol | 6.3.3.1 | 1105277.3.290_8.peg | -
AIRC4: Phosphoribosylaminoimidazole carboxylase | 5-amino-1-(5-phospho-D-ribosyl)imidazole + ATP + Bicarbonate => 5-amino-1-(5-phospho-D-ribosyl)imidazole-4-carboxylate + ADP + proton + hydrogenphosphate | cytosol | 4.1.1.21 | 1105277.3.1452_22.peg or 1105277.3.1453_9.peg | -
PRASCSi: phosphoribosylaminoimidazolesuccinocarboxamide synthase | 5-amino-1-(5-phospho-D-ribosyl)imidazole-4-carboxylate + L-aspartate + ATP => (S)-2-[5-Amino-1-(5-phospho-D-ribosyl)imidazole-4-carboxamido]succinate + ADP + proton + hydrogenphosphate | cytosol | 6.3.2.6 | 1105277.3.286_10.peg | -

Genes: SAG0092_RS113060, WP_000572887.1, 1105277.3.293_12.peg, 1105277.3.1452_22.peg, 1105277.3.1453_9.peg, 1105277.3.291_3.peg, 1105277.3.289.peg, 1105277.3.1451.peg, 1105277.3.290_8.peg, 1105277.3.286_10.peg, 1105277.3.288_5_6.peg